A KEGG organism pathway
Organism: Helicobacter pylori BM012S (Prokaryotes > Bacteria > Campylobacterota > Helicobacter)
Derived from the reference map by orthology, which does not show that the pathway is active here.

[Reaction sequence 1]
Step 1: GDP-mannose => GDP-4-dehydro-6-deoxy-D-mannose. GDP-mannose <=> GDP-4-dehydro-6-deoxy-D-mannose + H2O (R00888, EC 4.2.1.47). Catalysed by GDPmannose 4,6-dehydratase: U064_0044.
Step 2: GDP-4-dehydro-6-deoxy-D-mannose => GDP-L-fucose. GDP-L-fucose + NADP+ <=> GDP-4-dehydro-6-deoxy-D-mannose + NADPH + H+ (R05692, EC 1.1.1.271). Catalysed by GDP-L-fucose synthase: U064_0045.

[Reaction sequence 2 (genes listed for only part of it)]
Step 1: D-Mannose => D-Mannose 6-phosphate. Reaction R01326. No gene is listed for this step.
Step 2: D-Mannose 6-phosphate <=> D-Mannose 1-phosphate (R01818, EC 5.4.2.8). Catalysed by phosphomannomutase / phosphoglucomutase: U064_0332.
Step 3: D-Mannose 1-phosphate => GDP-mannose. GTP + D-Mannose 1-phosphate <=> Diphosphate + GDP-mannose (R00885, EC 2.7.7.13). Catalysed by mannose-1-phosphate guanylyltransferase: U064_0043.

[Further reactions]
D-Fructose 1,6-bisphosphate => D-Fructose 6-phosphate. D-Fructose 1,6-bisphosphate + H2O <=> D-Fructose 6-phosphate + Orthophosphate (R00762, EC 3.1.3.11). Catalysed by fructose-1,6-bisphosphatase I: U064_1575.
D-Fructose 1,6-bisphosphate <=> D-Glyceraldehyde 3-phosphate. D-Fructose 1,6-bisphosphate <=> Glycerone phosphate + D-Glyceraldehyde 3-phosphate (R01068, EC 4.1.2.13). Catalysed by fructose-bisphosphate aldolase, class II: U064_0515.
D-Glyceraldehyde 3-phosphate <=> Glycerone phosphate (R01015, EC 5.3.1.1). Catalysed by triosephosphate isomerase (TIM): U064_0535.
D-Fructose 1-phosphate <=> Glycerone phosphate + D-Glyceraldehyde (R02568, EC 4.1.2.13). Catalysed by fructose-bisphosphate aldolase, class II: U064_0515.
L-Fuculose 1-phosphate => (S)-Lactaldehyde + Glycerone phosphate. L-Fuculose 1-phosphate <=> Glycerone phosphate + (S)-Lactaldehyde (R02262, EC 4.1.2.17). Catalysed by L-fuculose-phosphate aldolase: U064_0456.
D-Allose 6-phosphate <=> D-Allulose 6-phosphate (R09030, EC 5.3.1.6). Catalysed by ribose 5-phosphate isomerase B: U064_0883.

Name of this pathway: Fructose and mannose metabolism - Helicobacter pylori BM012S
KEGG pathway hez00051
Class: Metabolism > Carbohydrate metabolism

[Modules complete in this genome]
GDP-L-Fuc biosynthesis, GDP-Man => GDP-L-Fuc (M01016)
